One subsystem of iPfu, Genome-scale metabolic model of Pyrococcus furiosus Strain DSM 3638 (zhanglab/GEM-iPfu), a genome-scale metabolic model of an organism or community that the file does not name: 5 reactions and 5 genes.

- H2O + L-Glycine (Gly-L) + 5,10-Methylenetetrahydrofolate (MLTHF) ⇌ L-Serine (Ser-L) + 5,6,7,8-Tetrahydrofolate (THF) in the cytosol. Glycine-serine hydroxymethyltransferase (GlyA) (EC 2.1.2.1), encoded by PF1778. PMID 27857065.
- ATP + L-Serine (Ser-L) + tRNA(Ser) ⇌ Diphosphate + AMP + L-Seryl-tRNA(Ser) in the cytosol. L-Serine:tRNA(Ser) ligase (AMP-forming) (EC 6.1.1.11), encoded by PF1204.
- Phosphate + L-Serine (Ser-L) → H2O + O-Phospho-L-serine (Pser) in the cytosol. Serine kinase (SerK) (EC 2.7.1.226), encoded by PF0380. PMID 27857065.
- NAD + 3-Phospho-D-glycerate (3PG) → NADH + Proton (H+) + 3-Phosphohydroxypyruvate (3PHP) in the cytosol. Phosphoglycerate dehydrogenase (SerA) (EC 1.1.1.95, 1.1.1.399), encoded by PF1394. PMID 27857065. "Forms a loop that can incorporate extra carbon into glycolysis linked to R01221 and R00024, constrained to the biosynthetic direction"
- ATP + L-Glycine (Gly-L) + tRNA(Gly) ⇌ Diphosphate + AMP + Glycyl-tRNA(Gly) in the cytosol. glycine:tRNA(Gly) ligase (AMP-forming) (EC 6.1.1.14), encoded by PF1627.

Genes: PF1778, PF1394, PF1627, PF1204, PF0380

Subsystem: "Glycine and Serine Metabolism"